# Cardiolipin Biosynthesis CL(18:0/18:2(9Z,12Z)/20:2(11Z,14Z)/16:0) (SMP0650141)

Organism: Rattus norvegicus
Category: Metabolite Pathway / Metabolic

## Description
Cardiolipin (CL) is an important component of the inner mitochondrial membrane where it constitutes about 20% of the total lipid composition. It is essential for the optimal function of numerous enzymes that are involved in mitochondrial energy metabolism (Wikipedia). Cardiolipin biosynthesis occurs mainly in the mitochondria, but there also exists an alternative synthesis route for CDP-diacylglycerol that takes place in the endoplasmic reticulum. This second route may supplement this pathway. All membrane-localized enzymes are coloured dark green in the image. First, dihydroxyacetone phosphate (or glycerone phosphate) from glycolysis is used by the cytosolic enzyme glycerol-3-phosphate dehydrogenase [NAD(+)] to synthesize sn-glycerol 3-phosphate. Second, the mitochondrial outer membrane enzyme glycerol-3-phosphate acyltransferase esterifies an acyl-group to the sn-1 position of sn-glycerol 3-phosphate to form 1-acyl-sn-glycerol 3-phosphate (lysophosphatidic acid or LPA). Third, the enzyme 1-acyl-sn-glycerol-3-phosphate acyltransferase converts LPA into phosphatidic acid (PA or 1,2-diacyl-sn-glycerol 3-phosphate) by esterifying an acyl-group to the sn-2 position of the glycerol backbone. PA is then transferred to the inner mitochondrial membrane to continue cardiolipin synthesis. Fourth, magnesium-dependent phosphatidate cytidylyltransferase catalyzes the conversion of PA into CDP-diacylglycerol. Fifth, CDP-diacylglycerol--glycerol-3-phosphate 3-phosphatidyltransferase synthesizes phosphatidylglycerophosphate (PGP). Sixth, phosphatidylglycerophosphatase and protein-tyrosine phosphatase dephosphorylates PGP to form phosphatidylglycerol (PG). Last, cardiolipin synthase catalyzes the synthesis of cardiolipin by transferring a phosphatidyl group from a second CDP-diacylglycerol to PG. It requires a divalent metal cation cofactor.